Collinsella_aerofaciens_MODEL (pavan-kumar-s/community_modelling): Glycerophospholipid metabolism
Organism: Collinsella aerofaciens
32 reactions and 7 genes.
The model file names no subsystems; reactions are grouped by the subsystem or pathway that their identifiers have in BiGG, VMH, KEGG or MetaCyc, so a group may be only a fragment of its pathway.

1. sn-Glycerol-3-phosphate:NADP+ 2-oxidoreductase (rxn00612_c0), EC 1.1.1.94
   NADP + Glycerol-3-phosphate ⇌ NADPH + H+ + Glycerone-phosphate  (cytosol)
   Genes: Collinsella_aerofaciens.CDS.772

2. sn-Glycerol-3-phosphate:NAD+ 2-oxidoreductase (rxn00611_c0), EC 1.1.1.8, 1.1.1.94
   NAD + Glycerol-3-phosphate ⇌ NADH + H+ + Glycerone-phosphate  (cytosol)
   Genes: Collinsella_aerofaciens.CDS.772

3. 1-tetradecanoyl-sn-glycerol 3-phosphate O-acyltransferase (n-C14:0) (rxn08084_c0), EC 2.3.1.51
   H+ + Myristoyl-ACP + 1-tetradecanoyl-sn-glycerol 3-phosphate → ACP + 1,2-ditetradecanoyl-sn-glycerol 3-phosphate  (cytosol)
   Genes: Collinsella_aerofaciens.CDS.777

4. CDP-diacylglycerol synthetase (n-C14:0) (rxn08307_c0), EC 2.7.7.41
   CTP + 1,2-ditetradecanoyl-sn-glycerol 3-phosphate → PPi + H+ + CDP-1,2-ditetradecanoylglycerol  (cytosol)
   Genes: Collinsella_aerofaciens.CDS.684

5. Phosphatidylglycerol synthase (n-C14:0) (rxn09109_c0), EC 2.7.8.5
   Glycerol-3-phosphate + CDP-1,2-ditetradecanoylglycerol ⇌ CMP + Phosphatidylglycerophosphate ditetradecanoyl  (cytosol)
   Genes: Collinsella_aerofaciens.CDS.724

6. diacylglycerol kinase (n-C14:1) (rxn08296_c0), EC 2.7.1.107
   ATP + 1,2-Diacyl-sn-glycerol ditetradec-7-enoyl → ADP + 1,2-ditetradec-7-enoyl-sn-glycerol 3-phosphate  (cytosol)
   Genes: Collinsella_aerofaciens.CDS.714

7. CDP-diacylglycerol synthetase (n-C14:1) (rxn08308_c0), EC 2.7.7.41
   CTP + 1,2-ditetradec-7-enoyl-sn-glycerol 3-phosphate → PPi + H+ + CDP-1,2-ditetradec-7-enoylglycerol  (cytosol)
   Genes: Collinsella_aerofaciens.CDS.684

8. Phosphatidylglycerol synthase (n-C14:1) (rxn09110_c0), EC 2.7.8.5
   Glycerol-3-phosphate + CDP-1,2-ditetradec-7-enoylglycerol ⇌ CMP + Phosphatidylglycerophosphate ditetradec-7-enoyl  (cytosol)
   Genes: Collinsella_aerofaciens.CDS.724

9. diacylglycerol kinase (n-C18:1) (rxn08300_c0), EC 2.7.1.107
   ATP + 1,2-Diacyl-sn-glycerol dioctadec-11-enoyl ⇌ ADP + 1,2-dioctadec-11-enoyl-sn-glycerol 3-phosphate  (cytosol)
   Genes: Collinsella_aerofaciens.CDS.714

10. CDP-diacylglycerol synthetase (n-C18:1) (rxn08312_c0), EC 2.7.7.41
   CTP + 1,2-dioctadec-11-enoyl-sn-glycerol 3-phosphate → PPi + H+ + CDP-1,2-dioctadec-11-enoylglycerol  (cytosol)
   Genes: Collinsella_aerofaciens.CDS.684

11. Phosphatidylglycerol synthase (n-C18:1) (rxn09114_c0), EC 2.7.8.5
   Glycerol-3-phosphate + CDP-1,2-dioctadec-11-enoylglycerol ⇌ CMP + Phosphatidylglycerophosphate dioctadec-11-enoyl  (cytosol)
   Genes: Collinsella_aerofaciens.CDS.724

12. diacylglycerol kinase (n-C16:0) (rxn08297_c0), EC 2.7.1.107
   ATP + 1,2-Diacyl-sn-glycerol dihexadecanoyl → ADP + 1,2-dihexadecanoyl-sn-glycerol 3-phosphate  (cytosol)
   Genes: Collinsella_aerofaciens.CDS.714

13. CDP-diacylglycerol synthetase (n-C16:0) (rxn08309_c0), EC 2.7.7.41
   CTP + 1,2-dihexadecanoyl-sn-glycerol 3-phosphate → PPi + H+ + CDP-1,2-dihexadecanoylglycerol  (cytosol)
   Genes: Collinsella_aerofaciens.CDS.684

14. Phosphatidylglycerol synthase (n-C16:0) (rxn09111_c0), EC 2.7.8.5
   Glycerol-3-phosphate + CDP-1,2-dihexadecanoylglycerol ⇌ CMP + Phosphatidylglycerophosphate dihexadecanoyl  (cytosol)
   Genes: Collinsella_aerofaciens.CDS.724

15. glycerol-3-phosphate acyltransferase (C12:0) (rxn08546_c0), EC 2.3.1.15
   Glycerol-3-phosphate + Dodecanoyl-ACP → ACP + 1-dodecanoyl-sn-glycerol 3-phosphate  (cytosol)
   Genes: Collinsella_aerofaciens.CDS.303 and Collinsella_aerofaciens.CDS.919

16. diacylglycerol kinase (n-C18:0) (rxn08299_c0), EC 2.7.1.107
   ATP + 1,2-Diacyl-sn-glycerol dioctadecanoyl → ADP + 1,2-dioctadecanoyl-sn-glycerol 3-phosphate  (cytosol)
   Genes: Collinsella_aerofaciens.CDS.714

17. CDP-diacylglycerol synthetase (n-C18:0) (rxn08311_c0), EC 2.7.7.41
   CTP + 1,2-dioctadecanoyl-sn-glycerol 3-phosphate → PPi + H+ + CDP-1,2-dioctadecanoylglycerol  (cytosol)
   Genes: Collinsella_aerofaciens.CDS.684

18. Phosphatidylglycerol synthase (n-C18:0) (rxn09113_c0), EC 2.7.8.5
   Glycerol-3-phosphate + CDP-1,2-dioctadecanoylglycerol ⇌ CMP + Phosphatidylglycerophosphate dioctadecanoyl  (cytosol)
   Genes: Collinsella_aerofaciens.CDS.724

19. phosphatidylglycerol phosphate phosphatase (n-C18:0) (rxn09106_c0), EC 3.1.3.27
   H2O + Phosphatidylglycerophosphate dioctadecanoyl → Phosphate + H+ + Phosphatidylglycerol dioctadecanoyl  (cytosol)

20. Phosphatidylserine syntase (n-C18:0) (rxn09210_c0), EC 2.7.8.8
   L-Serine + CDP-1,2-dioctadecanoylglycerol → CMP + phosphatidylserine dioctadecanoyl + 2 H+  (cytosol)

21. Phosphatidylserine decarboxylase (n-C18:0) (rxn09202_c0), EC 4.1.1.65
   2 H+ + phosphatidylserine dioctadecanoyl → phosphatidylethanolamine dioctadecanoyl + CO2  (cytosol)

22. 1-octadec-7-enoyl-sn-glycerol 3-phosphate O-acyltransferase (n-C18:1) (rxn08089_c0), EC 2.3.1.51
   H+ + Octadecenoyl-ACP + 1-octadec-11-enoyl-sn-glycerol 3-phosphate → ACP + 1,2-dioctadec-11-enoyl-sn-glycerol 3-phosphate  (cytosol)
   Genes: Collinsella_aerofaciens.CDS.777

23. glycerol-3-phosphate acyltransferase (C14:1) (rxn08548_c0), EC 2.3.1.15
   2 H+ + Glycerol-3-phosphate + Tetradecenoyl-ACP → ACP + 1-tetradec-7-enoyl-sn-glycerol 3-phosphate  (cytosol)
   Genes: Collinsella_aerofaciens.CDS.303 and Collinsella_aerofaciens.CDS.919

24. diacylglycerol kinase (n-C12:0) (rxn08294_c0), EC 2.7.1.107
   ATP + 1,2-Diacyl-sn-glycerol didodecanoyl → ADP + 1,2-didodecanoyl-sn-glycerol 3-phosphate  (cytosol)
   Genes: Collinsella_aerofaciens.CDS.714

25. CDP-diacylglycerol synthetase (n-C12:0) (rxn08306_c0), EC 2.7.7.41
   CTP + 1,2-didodecanoyl-sn-glycerol 3-phosphate → PPi + H+ + CDP-1,2-didodecanoylglycerol  (cytosol)
   Genes: Collinsella_aerofaciens.CDS.684

26. Phosphatidylglycerol synthase (n-C12:0) (rxn09108_c0), EC 2.7.8.5
   Glycerol-3-phosphate + CDP-1,2-didodecanoylglycerol ⇌ CMP + Phosphatidylglycerophosphate didodecanoyl  (cytosol)
   Genes: Collinsella_aerofaciens.CDS.724

27. glycerol-3-phosphate acyltransferase (C16:0) (rxn08549_c0), EC 2.3.1.15
   2 H+ + Glycerol-3-phosphate + Palmitoyl-ACP → ACP + 1-hexadecanoyl-sn-glycerol 3-phosphate  (cytosol)
   Genes: Collinsella_aerofaciens.CDS.303 and Collinsella_aerofaciens.CDS.919

28. diacylglycerol kinase (n-C14:0) (rxn08295_c0), EC 2.7.1.107
   ATP + 1,2-Diacyl-sn-glycerol ditetradecanoyl → ADP + 1,2-ditetradecanoyl-sn-glycerol 3-phosphate  (cytosol)
   Genes: Collinsella_aerofaciens.CDS.714

29. diacylglycerol kinase (n-C16:1) (rxn08298_c0), EC 2.7.1.107
   ATP + 1,2-Diacyl-sn-glycerol dihexadec-9-enoyl → ADP + 1,2-dihexadec-9-enoyl-sn-glycerol 3-phosphate  (cytosol)
   Genes: Collinsella_aerofaciens.CDS.714

30. CDP-diacylglycerol synthetase (n-C16:1) (rxn08310_c0), EC 2.7.7.41
   CTP + 1,2-dihexadec-9-enoyl-sn-glycerol 3-phosphate → PPi + H+ + CDP-1,2-dihexadec-9-enoylglycerol  (cytosol)
   Genes: Collinsella_aerofaciens.CDS.684

31. Phosphatidylglycerol synthase (n-C16:1) (rxn09112_c0), EC 2.7.8.5
   Glycerol-3-phosphate + CDP-1,2-dihexadec-9-enoylglycerol ⇌ CMP + Phosphatidylglycerophosphate dihexadec-9-enoyl  (cytosol)
   Genes: Collinsella_aerofaciens.CDS.724

32. CTP:sn-glycerol-3-phosphate cytidylyltransferase (rxn00621_c0), EC 2.7.7.39
   Glycerol-3-phosphate + CTP → PPi + CDPglycerol  (cytosol)

Genes: Collinsella_aerofaciens.CDS.772, Collinsella_aerofaciens.CDS.777, Collinsella_aerofaciens.CDS.714, Collinsella_aerofaciens.CDS.684, Collinsella_aerofaciens.CDS.724, Collinsella_aerofaciens.CDS.303, Collinsella_aerofaciens.CDS.919